# Pentose and glucuronate interconversions - Staphylococcus aureus subsp. aureus ST228/10497 (MRSA)
KEGG pathway sauj00040
Organism: Staphylococcus aureus subsp. aureus ST228/10497 (MRSA) (Prokaryotes > Bacteria > Bacilli > Staphylococcus)
The steps and any description are KEGG's general ones. This genome's genes are matched to them by orthology.
Class: Metabolism > Carbohydrate metabolism

Reactions
* Xylitol <=> D-Xylulose. Xylitol + NAD+ <=> D-Xylulose + NADH + H+ (R01896, EC 1.1.1.14). Catalysed by L-iditol 2-dehydrogenase: SAI2T2_1001900, SAI2T2_1001910.
* D-Glucose 1-phosphate => UDP-glucose. UTP + D-Glucose 1-phosphate <=> Diphosphate + UDP-glucose (R00289, EC 2.7.7.9). Catalysed by UTP--glucose-1-phosphate uridylyltransferase: gtaB (SAI2T2_1018610).
* D-Ribulose 5-phosphate <=> D-Xylulose 5-phosphate (R01529, EC 5.1.3.1). Catalysed by ribulose-phosphate 3-epimerase: cfxE (SAI2T2_1008730).
* D-Ribitol 5-phosphate <=> D-Ribulose 5-phosphate. D-Ribitol 5-phosphate + NADP+ <=> D-Ribulose 5-phosphate + NADPH + H+ (R01525, EC 1.1.1.405). Catalysed by ribitol-5-phosphate 2-dehydrogenase (NADP+): SAI2T2_1001930, SAI2T2_1001970.
* D-Ribulose <=> D-Ribulose 5-phosphate. ATP + D-Ribulose <=> ADP + D-Ribulose 5-phosphate (R01526, EC 2.7.1.16). Catalysed by L-ribulokinase: araB (SAI2T2_1004230).
* L-Ribulose <=> L-Ribulose 5-phosphate. ATP + L-Ribulose <=> ADP + L-Ribulose 5-phosphate (R02439, EC 2.7.1.16). Catalysed by L-ribulokinase: araB.
* D-Ribitol 5-phosphate <=> CDP-ribitol. CTP + D-Ribitol 5-phosphate <=> Diphosphate + CDP-ribitol (R02921, EC 2.7.7.40). Catalysed by D-ribitol-5-phosphate cytidylyltransferase: ispD1 (SAI2T2_1001920), ispD_2 (SAI2T2_1001960).
